One subsystem of Acidaminococcus fermentans DSM 20731 (complicatedZ/CGP), a genome-scale metabolic model of Acidaminococcus fermentans DSM 20731: 51 reactions and 49 genes.
The model file names no subsystems; reactions are grouped by the subsystem or pathway that their identifiers have in BiGG, VMH, KEGG or MetaCyc, so a group may be only a fragment of its pathway.

reaction | equation | compartment | EC | gene rule | PMID
Phosphoglycolate Phosphatase | 2-phosphonatoglycolate(3-) + H2O → glycolate + phosphate | cytosol | 3.1.3.18 | g.2555.peg.53 | -
Glycolate oxidase | glycolate + O2 → glyoxylate + Hydrogen peroxide | cytosol | 1.1.3.15 | g.2555.peg.936 and unknown gene | -
Glyoxylate Oxidase | glyoxylate + H2O + NAD+ → 2 H+ + NADH + oxalate(2-) | cytosol | - | DJ41_RS14780 or DJ41_RS16825 or DJ41_RS22480 or DJ41_RS20635 or DJ41_RS05420 or DJ41_RS07685 | -
Formyl-CoA transferase | formyl-CoA(4-) + H+ + oxalate(2-) → Formate + oxalyl-CoA | cytosol | 2.8.3.16 | WP_003676102.1 | -
N-Formyl-L-methionylaminoacyl-tRNA amidohydrolase | Formate + H+ + L-Methionylaminoacyl-tRNA → H2O + N-Formyl-L-methionylaminoacyl-tRNA | cytosol | - | DW52_RS0120780 | -
N-Formyl-L-methionylaminoacyl-tRNA amidohydrolase | H2O + N-Formyl-L-methionylaminoacyl-tRNA → Formate + H+ + L-Methionylaminoacyl-tRNA | cytosol | - | DW52_RS0120780 | -
Oxalate carboxy-lyase | CO2 + Formate → H+ + oxalate(2-) | cytosol | - | WP_019253190.1 | -
Oxalate carboxy-lyase | H+ + oxalate(2-) → CO2 + Formate | cytosol | - | WP_019253190.1 | -
N,N-Dimethylformamide amidohydrolase | Dimethylamine + Formate → DMF|N,N-Dimethylmethanamide|N,N-Dimethylformamide + H2O | cytosol | - | K685_RS0117765 or K685_RS0113355 | -
N,N-Dimethylformamide amidohydrolase | DMF|N,N-Dimethylmethanamide|N,N-Dimethylformamide + H2O → Dimethylamine + Formate | cytosol | - | K685_RS0117765 or K685_RS0113355 | -
Oxalate:CoA ligase (AMP-forming) | ATP + CoA + H+ + oxalate(2-) → AMP + oxalyl-CoA + Diphosphate | cytosol | - | M018_RS0112075 | -
Glyoxylate:NADP+ oxidoreductase (CoA-oxalylating) | NADPH + oxalyl-CoA → CoA + glyoxylate + NADP+ | cytosol | - | WP_009897330.1 or WP_009895817.1 | -
2-dehydro-3-deoxy-phosphogluconate aldolase | glyoxylate + Pyruvate → 4-hydroxy-2-oxoglutarate(2-) | cytosol | 4.1.2.14 | DJ41_RS07460 and DJ41_RS07460 | -
2-dehydro-3-deoxy-phosphogluconate aldolase | 4-hydroxy-2-oxoglutarate(2-) → glyoxylate + Pyruvate | cytosol | 4.1.2.14 | DJ41_RS07460 and DJ41_RS07460 | -
2-Hydroxy-3-oxoadipate glyoxylate-lyase (carboxylating) | 2-Oxoglutarate + glyoxylate + H+ → 2-Hydroxy-3-oxoadipate + CO2 | cytosol | - | BBBR_RS01950 or WP_014483509.1 | -
2-Hydroxy-3-oxoadipate glyoxylate-lyase (carboxylating) | 2-Hydroxy-3-oxoadipate + CO2 → 2-Oxoglutarate + glyoxylate + H+ | cytosol | - | BBBR_RS01950 or WP_014483509.1 | -
Glyoxylate:NADP+ oxidoreductase (CoA-oxalylating) | CoA + glyoxylate + NADP+ → NADPH + oxalyl-CoA | cytosol | - | WP_009897330.1 or WP_009895817.1 | -
3-Ethylmalate glyoxylate-lyase (CoA-butanoylating) | Butanoyl-CoA + glyoxylate + H2O → 3-Ethylmalate + CoA + H+ | cytosol | - | WP_005874312.1 | -
3-Ethylmalate glyoxylate-lyase (CoA-butanoylating) | 3-Ethylmalate + CoA + H+ → Butanoyl-CoA + glyoxylate + H2O | cytosol | - | WP_005874312.1 | -
(3S)-3-Carboxy-3-hydroxypropanoyl-CoA glyoxylate-lyase | Acetyl-CoA + glyoxylate + H+ → Malyl-CoA (iSO783) | cytosol | - | g.1428.peg.3367 or g.1428.peg.443 or g.1428.peg.443 or g.1428.peg.3367 | -
(3S)-3-Carboxy-3-hydroxypropanoyl-CoA glyoxylate-lyase | Malyl-CoA (iSO783) → Acetyl-CoA + glyoxylate + H+ | cytosol | - | g.1428.peg.3367 or g.1428.peg.443 or g.1428.peg.443 or g.1428.peg.3367 | -
Glycolate oxidase | glycolate + Ubiquinone-8 → glyoxylate + Ubiquinol-8 | cytosol | 1.1.3.15 | unknown genes and g.2555.peg.936 | -
Glycolate oxidase | glycolate + Menaquinone 8 → glyoxylate + Menaquinol 8 | cytosol | 1.1.3.15 | g.2555.peg.936 and unknown genes | -
Glycolate oxidase | 2-Demethylmenaquinone 8 + glycolate → 2-Demethylmenaquinol 8 + glyoxylate | cytosol | 1.1.3.15 | g.2555.peg.936 and unknown genes | -
Glycolaldehyde dehydrogenase | glycolate + 2 H+ + NADH → glycolaldehyde + H2O + NAD+ | cytosol | 1.2.1.21 | 435590.12.peg.1917 | -
Glycoaldehyde:CO2 ligase | CO2 + glycolaldehyde → H+ + 3-hydroxypyruvate | cytosol | 4.1.1.40 | g.2555.peg.633 or g.2555.peg.1401 or g.2555.peg.1663 | -
hydroxypyruvate isomerase | 3-hydroxypyruvate → 2-Hydroxy-3-oxopropanoate | cytosol | 5.3.1.22 | DJ41_RS07155 | -
tartronate semialdehyde reductase irreversible | 2-Hydroxy-3-oxopropanoate + H+ + NADH → D-glycerate + NAD+ | cytosol | - | g.2555.peg.1505 or g.2555.peg.1505 | -
Glycerate Kinase | ATP + D-glycerate → D-Glycerate 2-phosphate + ADP + H+ | cytosol | 2.7.1.165, 2.7.1.31 | g.2555.peg.1394 | -
tartronate semialdehyde reductase | D-glycerate + NAD+ → 2-Hydroxy-3-oxopropanoate + H+ + NADH | cytosol | 1.1.1.60 | - | -
tartronate semialdehyde reductase | 2-Hydroxy-3-oxopropanoate + H+ + NADH → D-glycerate + NAD+ | cytosol | 1.1.1.60 | - | -
tartronate semialdehyde reductase, NADP | D-glycerate + NADP+ → 2-Hydroxy-3-oxopropanoate + H+ + NADPH | cytosol | 1.1.1.60 | g.2555.peg.1505 or g.2555.peg.1505 | -
tartronate semialdehyde reductase, NADP | 2-Hydroxy-3-oxopropanoate + H+ + NADPH → D-glycerate + NADP+ | cytosol | 1.1.1.60 | g.2555.peg.1505 or g.2555.peg.1505 | -
hydroxypyruvate isomerase | 2-Hydroxy-3-oxopropanoate → 3-hydroxypyruvate | cytosol | 5.3.1.22 | DJ41_RS07155 | -
Lactaldehyde reductase (glycolaldehyde) | glycolaldehyde + H+ + NADH → 1,2-Ethanediol + NAD+ | cytosol | - | g.29550.CDS.2287 | -
Lactaldehyde reductase (glycolaldehyde) | 1,2-Ethanediol + NAD+ → glycolaldehyde + H+ + NADH | cytosol | - | g.29550.CDS.2287 | -
Glycolaldehyde dehydrogenase | glycolaldehyde + H2O + NAD+ → glycolate + 2 H+ + NADH | cytosol | 1.2.1.21 | 435590.12.peg.1917 | -
Glycine oxidase | Glycine + H2O + O2 → glyoxylate + Hydrogen peroxide + Ammonium | cytosol | 1.4.3.19, 1.4.3.3 | DJ41_RS05010 | -
Ketohexokinase (D-Xylulose) | ATP + D-xylulose → ADP + H+ + D-Xylulose 1-phosphate | cytosol | 2.7.1.5 | - | -
L(+)-tartrate dehydratase | L-tartrate → H2O + Oxaloacetate | cytosol | 4.2.1.32 | g.2555.peg.846 or g.2555.peg.9 | -
(R,R)-tartrate carboxy-lyase (D-glycerate-forming), irreversible | H+ + L-tartrate → CO2 + D-glycerate | cytosol | - | g.23271.CDS.4387 and g.23271.CDS.4387 | -
(2R,3S)-2-methylmalyl-CoA hydro-lyase (2-methylfumaryl-CoA-forming) | L-erythro-3-Methylmalyl-CoA → H2O + H+ + Mesaconyl-CoA | cytosol | - | WP_042874111.1 or HMPREF0015_RS02575 or WP_004640860.1 or HMPREF0015_RS05245 or WP_004638222.1 or HMPREF0015_RS01545 or HMPREF0015_RS03910 or WP_004637942.1 or HMPREF0015_RS11560 or WP_004639172.1 | -
(2R,3S)-2-methylmalyl-CoA hydro-lyase (2-methylfumaryl-CoA-forming) | H2O + H+ + Mesaconyl-CoA → L-erythro-3-Methylmalyl-CoA | cytosol | - | WP_042874111.1 or HMPREF0015_RS02575 or WP_004640860.1 or HMPREF0015_RS05245 or WP_004638222.1 or HMPREF0015_RS01545 or HMPREF0015_RS03910 or WP_004637942.1 or HMPREF0015_RS11560 or WP_004639172.1 | -
tartrate dehydrogenase | NAD+ + L-tartrate → H+ + NADH + Oxaloglycolate | cytosol | 1.1.1.93 | DJ41_RS04745 and DJ41_RS04745 | -
tartrate dehydrogenase | H+ + NADH + Oxaloglycolate → NAD+ + L-tartrate | cytosol | 1.1.1.93 | DJ41_RS04745 and DJ41_RS04745 | -
meso-Tartaric acid:NAD+ oxidoreductase | H+ + NADH + Oxaloglycolate → NAD+ + meso-Tartrate | cytosol | 1.1.1.93 | DJ41_RS04745 and DJ41_RS04745 | -
meso-Tartaric acid:NAD+ oxidoreductase | NAD+ + meso-Tartrate → H+ + NADH + Oxaloglycolate | cytosol | 1.1.1.93 | DJ41_RS04745 and DJ41_RS04745 | -
3-hydroxyacyl-CoA ((R)-3-hydroxybutanoyl-CoA) | (R)-3-hydroxybutanoyl-CoA(4-) → crotonoyl-CoA(4-) + H2O | cytosol | 4.2.1.55 | - | -
3-hydroxyacyl-CoA ((R)-3-hydroxybutanoyl-CoA) | crotonoyl-CoA(4-) + H2O → (R)-3-hydroxybutanoyl-CoA(4-) | cytosol | 4.2.1.55 | - | -
(R)-3-Hydroxybutanoyl-CoA:NADP+ oxidoreductase | (R)-3-hydroxybutanoyl-CoA(4-) + NADP+ → Acetoacetyl-CoA + H+ + NADPH | cytosol | - | RMET_RS06845 or RMET_RS26235 or RMET_RS06735 or RMET_RS06725 | -
(R)-3-Hydroxybutanoyl-CoA:NADP+ oxidoreductase | Acetoacetyl-CoA + H+ + NADPH → (R)-3-hydroxybutanoyl-CoA(4-) + NADP+ | cytosol | - | RMET_RS06845 or RMET_RS26235 or RMET_RS06735 or RMET_RS06725 | -

Subsystem: Glyoxylate and dicarboxylate metabolism